One subsystem of 2702.269 (emmamglass/Gardnerella_Pangenome), a genome-scale metabolic model of Gardnerella vaginalis: 4 reactions and 3 genes.
The model file names no subsystems; reactions are grouped by the subsystem or pathway that their identifiers have in BiGG, VMH, KEGG or MetaCyc, so a group may be only a fragment of its pathway.
The model names genes by KEGG entries, such as gvh:HMPREF9231_0304. These are probably homologs, not this organism's own genes.

- Propionyl-CoA + ATP + H2CO3 -> D-methylmalonyl-CoA + ADP + Phosphate + H+ in the cytosol. Propionyl-Coa Carboxylase (EC 6.4.1.3), encoded by gvh:HMPREF9231_0304 or gvg:HMPREF0421_21230.
- 2-Oxoglutarate + L-Valine <-> L-Glutamate + 3-Methyl-2-oxobutanoate in the cytosol. Valine Transaminase (EC 2.6.1.42, 2.6.1.6), encoded by gvg:HMPREF0421_20722.
- 2-Oxoglutarate + L-Isoleucine <-> 3MOP + L-Glutamate in the cytosol. Isoleucine Transaminase (EC 2.6.1.42), encoded by gvg:HMPREF0421_20722.
- L-Leucine + 2-Oxoglutarate <-> 4MOP + L-Glutamate in the cytosol. BRANCHED-CHAINAMINOTRANSFERLEU-RXN (EC 2.6.1.42, 2.6.1.6, 2.6.1.67), encoded by gvg:HMPREF0421_20722.

Genes: gvh:HMPREF9231_0304, gvg:HMPREF0421_21230, gvg:HMPREF0421_20722

Subsystem: Valine, leucine and isoleucine degradation